Nitrogen cycle - Thioalkalivibrio sulfidiphilus
KEGG pathway tgr01310
Organism: Thioalkalivibrio sulfidiphilus (Prokaryotes > Bacteria > other Gammaproteobacteria > Thioalkalivibrio)
Projected from a reference pathway through KEGG orthologs, so not all of it need apply to this organism.
Class: Pathway map

This map is essentially the same as map00910 Nitrogen metabolism, but an emphasis here is how chemical compounds are transformed as a biogeochemical cycle and how different microorganisms are involved in specific transformation processes represented by KEGG module M numbers. They include: nitrogen fixation of converting atmospheric nitrogen to ammonia by diazotrophs, such as Rhizobium and Klebsiella, nitrification or oxidation of ammonia to nitrite and nitrate by denitrifying bacteria, such as Nitrosospira, denitrification or reduction of nitrate ultimately to molecular nitrogen by denitrifying bacteria, such as Pseudomonas, dissimilatory nitrate reduction from nitrate to ammonia by many bacteria including Enterobacteria, and annamox or anaerobic ammonium oxidation for conversion of nitrite and ammonium ion directly to molecular nitrogen by certain Planctomycetota. In the nitrogen cycle, eukaryotes are involved only in the energy-consuming assimilatory nitrate reduction. More details of organism groups responsible for each transformation step can be viewed from Taxonomy mapping.

## Reactions
Nitrous oxide => Nitrogen. Nitrogen + 2 Ferricytochrome c + H2O <=> Nitrous oxide + 2 Ferrocytochrome c + 2 H+ (R02804, EC 1.7.2.4). Catalysed by nitrous-oxide reductase: Tgr7_2564.
